SRR9205608.asm1 (Gibbons-Lab/2021_microbiome_course_data): Methionine Metabolism
Organism: an organism or community that the file does not name
27 reactions and 22 genes.
The model file names no subsystems; reactions are grouped by the subsystem or pathway that their identifiers have in BiGG, VMH, KEGG or MetaCyc, so a group may be only a fragment of its pathway.

1. Acireductone dioxygenase (ARD_1), EC 1.13.11.54
   1,2-Dihydroxy-5-(methylthio)pent-1-en-3-one + O2 → 4-Methylthio-2-oxobutanoate + Formate + H+  (cytosol)
   Rhea 24504, 24505; KEGG R07364; MetaNetX MNXR95227

2. Methionine transaminase (ARAT), EC 2.6.1.5, 2.6.1.57
   4-Methylthio-2-oxobutanoate + L-Glutamate ⇌ 2-Oxoglutarate + H+ + L-Methionine  (cytosol)
   Genes: k141_37_25 or k141_47_57
   Rhea 25796, 25797; KEGG R07396; MetaNetX MNXR95923

3. Methionine adenosyltransferase (METAT), EC 2.5.1.6
   ATP + H2O + L-Methionine → S-Adenosyl-L-methionine + Phosphate + Diphosphate  (cytosol)
   Genes: k141_135_58 or (k141_135_58 and k141_95_38)
   Rhea 21080, 21081; KEGG R00177; MetaNetX MNXR101407

4. Cytosine 5 methyltransferase (CYTOM), EC 2.1.1.37
   S-Adenosyl-L-methionine + Cytosine ⇌ 5-Methylcytosine + S-Adenosyl-L-homocysteine + H+  (cytosol)
   Genes: k141_15_59
   MetaNetX MNXR97062

5. S-adenosylhomocysteine nucleosidase (AHCYSNS), EC 3.2.2.9
   S-Adenosyl-L-homocysteine + H2O → Adenine + S-Ribosyl-L-homocysteine  (cytosol)
   Genes: k141_121_16
   Rhea 17805, 17806; KEGG R00194; MetaNetX MNXR95625

6. Adenosylhomocysteinase (AHCi), EC 3.3.1.1
   S-Adenosyl-L-homocysteine + H2O ⇌ Adenosine + L-Homocysteine  (cytosol)
   Genes: k141_9_26
   Rhea 21708, 21709; KEGG R00192; MetaNetX MNXR95492

7. Cystathionine beta synthase (CYSTS), EC 4.2.1.22
   L-Homocysteine + L-Serine → L-Cystathionine + H2O  (cytosol)
   Genes: k141_135_228
   Rhea 10112, 10113; KEGG R01290; MetaNetX MNXR97019

8. Cystathionine g lyase (CYSTGL), EC 4.4.1.1
   L-Cystathionine + H2O → 2-Oxobutanoate + L-Cysteine + Ammonium  (cytosol)
   Genes: k141_37_50 or k141_43_162
   Rhea 14005, 14006; KEGG R01001; MetaNetX MNXR97012

9. Metb1 (rev) (METB1), EC 2.5.1.48
   O Acetyl L homoserine + L-Cysteine ⇌ Acetate + L-Cystathionine + H+  (cytosol)
   Genes: k141_26_19 or k141_43_162
   Rhea 30931, 30932; KEGG R03217; MetaNetX MNXR95637

10. HCYSS2
   Acetate + H+ + L-Homocysteine + Sulfite + Oxidized thioredoxin → O Acetyl L homoserine + Reduced thioredoxin + Thiosulfate  (cytosol)
   Genes: k141_37_50

11. O acetylhomoserine  thiol  lyase (AHSERL), EC 2.5.1.49
   O Acetyl L homoserine + Methanethiol → Acetate + H+ + L-Methionine  (cytosol)
   Genes: k141_37_50 or (k141_105_9 and k141_26_19)
   Rhea 10048, 10049; KEGG R00651; MetaNetX MNXR95634

12. Methionine g lyase (METGL), EC 4.4.1.11
   H2O + L-Methionine → 2-Oxobutanoate + Methanethiol + Ammonium  (cytosol)
   Genes: k141_37_50
   Rhea 23800, 23801; KEGG R00654; MetaNetX MNXR101474

13. Methionine oxidation (spontaneous) (METOX1s)
   Hydrogen peroxide + L-Methionine → H2O + L-Methionine Sulfoxide  (cytosol)
   Genes: none (spontaneous)
   MetaNetX MNXR101479

14. L-methionine-S-oxide reductase (METSOXR1), EC 1.8.4.13, 1.8.4.14
   L-Methionine Sulfoxide + Reduced thioredoxin → H2O + L-Methionine + Oxidized thioredoxin  (cytosol)
   Genes: k141_37_155 or k141_76_82 or (k141_123_21 and k141_41_11) or (k141_123_21 and k141_76_82) or (k141_37_155 and k141_41_11) or (k141_37_155 and k141_76_82)
   KEGG R02025; MetaNetX MNXR101484

15. Methionine oxidation 2 (spontaneous) (METOX2s)
   Hydrogen peroxide + L-Methionine → H2O + L-methionine-R-sulfoxide  (cytosol)
   Genes: none (spontaneous)
   MetaNetX MNXR138590

16. L-methionine-R-sulfoxide reductase (METSOXR2), EC 1.8.4.14
   L-methionine-R-sulfoxide + Reduced thioredoxin → H2O + L-Methionine + Oxidized thioredoxin  (cytosol)
   Genes: k141_37_155 or k141_76_82 or (k141_123_21 and k141_41_11) or (k141_123_21 and k141_76_82) or (k141_37_155 and k141_41_11) or (k141_37_155 and k141_76_82)
   KEGG R07608; MetaNetX MNXR138594

17. MS_1
   L-Homocysteine + 5 Methyltetrahydropteroyltri L glutamate C25H36N8O12 ⇌ Tetrahydropteroyltri L glutamate C24H34N8O12 + L-Methionine  (cytosol)
   Genes: k141_28_11

18. O acetylhomoserine  thiol  lyase (AHSERL2), EC 2.5.1.49
   O Acetyl L homoserine + Hydrogen sulfide → Acetate + H+ + L-Homocysteine  (cytosol)
   Genes: k141_26_19 or k141_37_50
   Rhea 27822, 27823; KEGG R01287; MetaNetX MNXR95631

19. Homocysteine S-methyltransferase (HCYSMT), EC 2.1.1.10
   S-Adenosyl-L-methionine + L-Homocysteine → S-Adenosyl-L-homocysteine + H+ + L-Methionine  (cytosol)
   Genes: k141_121_21 or k141_123_64
   Rhea 21820, 21821; KEGG R00650; MetaNetX MNXR100577

20. Methionine synthase (METS), EC 2.1.1.13
   5-Methyltetrahydrofolate + L-Homocysteine → H+ + L-Methionine + 5,6,7,8-Tetrahydrofolate  (cytosol)
   Genes: k141_123_64
   Rhea 11172, 11173; KEGG R00946; MetaNetX MNXR101481

21. O succinylhomoserine lyase  H2S (SHSL2), EC 2.5.1.-, 2.5.1.48
   Hydrogen sulfide + O-Succinyl-L-homoserine ⇌ L-Homocysteine + Succinate + H+  (cytosol)
   Genes: k141_26_19 or k141_37_50
   Rhea 27826, 27827; KEGG R01288; MetaNetX MNXR104382

22. O-succinylhomoserine lyase (H2S) (SHSL2r), EC 2.5.1.-, 2.5.1.48
   Hydrogen sulfide + O-Succinyl-L-homoserine ⇌ H+ + L-Homocysteine + Succinate  (cytosol)
   Genes: k141_26_19 or k141_37_50
   Rhea 27826, 27827; KEGG R01288; MetaNetX MNXR104382

23. Cystathionine b-lyase (CYSTL), EC 4.4.1.8
   L-Cystathionine + H2O → L-Homocysteine + Ammonium + Pyruvate  (cytosol)
   Genes: k141_101_86 or k141_139_102 or k141_37_50 or k141_43_162
   Rhea 13965, 13966; KEGG R01286; MetaNetX MNXR96469

24. O-succinylhomoserine lyase (L-cysteine) (SHSL1), EC 2.5.1.48
   L-Cysteine + O-Succinyl-L-homoserine → L-Cystathionine + H+ + Succinate  (cytosol)
   Genes: k141_26_19 or k141_37_50 or k141_43_162
   Rhea 20397, 20398; KEGG R03260; MetaNetX MNXR104380

25. Homoserine O trans acetylase (HSERTA), EC 2.3.1.31
   Acetyl-CoA + L-Homoserine → O Acetyl L homoserine + CoA  (cytosol)
   Genes: k141_37_27 or k141_37_50
   Rhea 13701, 13702; KEGG R01776; MetaNetX MNXR100736

26. Homoserine O-succinyltransferase (HSST), EC 2.3.1.46
   L-Homoserine + Succinyl-CoA → CoA + O-Succinyl-L-homoserine  (cytosol)
   Genes: k141_37_27
   Rhea 22008, 22009; KEGG R01777; MetaNetX MNXR100741

27. O succinylhomoserine lyase  elimination   reversible (SHSL4r), EC 2.5.1.48, 4.2.99.9
   H2O + O-Succinyl-L-homoserine → 2-Oxobutanoate + H+ + Ammonium + Succinate  (cytosol)
   Genes: k141_26_19
   KEGG R00999; MetaNetX MNXR104384